Taurine and hypotaurine metabolism in Mycobacterium tuberculosis variant bovis AF2122/97
Subsystem of KBase model GCF_000195835.1, a genome-scale metabolic model of Mycobacterium tuberculosis variant bovis AF2122/97. It holds 3 reactions and 3 genes.
The model file names no subsystems; reactions are grouped by the subsystem or pathway that their identifiers have in BiGG, VMH, KEGG or MetaCyc, so a group may be only a fragment of its pathway.

- ATP + Acetate ⇌ ADP + Acetylphosphate in the cytosol. ATP:acetate phosphotransferase (EC 2.7.2.1, 2.7.2.15), encoded by Mb0417.
- Phosphate + Acetyl-CoA ⇌ CoA + Acetylphosphate in the cytosol. acetyl-CoA:phosphate acetyltransferase (EC 2.3.1.8), encoded by Mb0416.
- O2 + 2-Oxoglutarate + Taurine → CO2 + Succinate + Sulfite + Aminoacetaldehyde in the cytosol. Taurine, 2-oxoglutarate:O2 oxidoreductase (sulfite-forming) (EC 1.14.11.17), encoded by Mb3440.